One subsystem of blankName (saracardoso/Metabolic_Models), a genome-scale metabolic model of Homo sapiens: 29 reactions and 23 genes.

1. MAR01945, EC 1.14.99.9
   H+ + NADPH + O2 + pregnenolone -> 17alpha-hydroxypregnenolone + H2O + NADP+  (endoplasmic reticulum)
   Genes: CYP17A1 Closed in the default model.

2. MAR01960, EC 1.14.99.-
   17alpha-hydroxypregnenolone + NADPH + O2 <-> acetate + dehydroepiandrosterone + H2O + NADP+  (endoplasmic reticulum)
   Genes: CYP17A1 or BCO2
   Evidence: PMID 7578007, 10049998, 7578007, 10049998

3. MAR01968, EC 1.1.1.145
   dehydroepiandrosterone + NAD+ -> 5-androstene-3,17-dione + H+ + NADH  (endoplasmic reticulum)
   Genes: HSD3B1 or HSD3B2 Closed in the default model.

4. MAR01971, EC 5.3.3.1
   5-androstene-3,17-dione + H+ + NAD+ -> 4-androstene-3,17-dione + NADH  (endoplasmic reticulum)
   Genes: HSD3B1 or HSD3B2
   Evidence: PMID 2243100, 9536209 Closed in the default model.

5. MAR01974, EC 1.1.1.62, 1.1.1.64
   4-androstene-3,17-dione + H+ + NADPH -> NADP+ + testosterone  (endoplasmic reticulum)
   Genes: HSD17B6 or HSD17B2 or HSD17B1 or HSD17B3 or HSD17B7 or HSD17B12 or AKR1C3 or HSD17B11 or HSD17B8
   Evidence: PMID 10049998 Closed in the default model.

6. MAR01977, EC 1.3.1.22
   H+ + NADPH + testosterone -> 5-alpha-dihydrotestosterone + NADP+  (endoplasmic reticulum)
   Genes: SRD5A3 or SRD5A1 or SRD5A2
   Evidence: PMID 2339109, 1944596, 9208814, 17986282, 9536209 Closed in the default model.

7. MAR02015, EC 1.3.1.22
   4-androstene-3,17-dione + H+ + NADPH -> 5alpha-androstane-3,17-dione + NADP+  (endoplasmic reticulum)
   Genes: SRD5A3 or SRD5A1 or SRD5A2 Closed in the default model.

8. MAR02017, EC 1.1.1.209, 1.1.1.213, 1.1.1.50
   5alpha-androstane-3,17-dione + H+ + NADH -> androsterone + NAD+  (endoplasmic reticulum)
   Genes: AKR1C2 or AKR1C1 or AKR1C3 or AKR1C4 Closed in the default model.

9. MAR02019, EC 1.1.1.209, 1.1.1.213, 1.1.1.50
   5alpha-androstane-3,17-dione + H+ + NADPH -> androsterone + NADP+  (endoplasmic reticulum)
   Genes: AKR1C2 or AKR1C1 or AKR1C3 or AKR1C4 Closed in the default model.

10. MAR02020, EC 3.1.6.2
   androsterone sulfate + H2O <-> androsterone + H+ + sulfate  (cytosol)
   Genes: STS
   Evidence: PMID 2969800

11. MAR02025, EC 3.1.6.2
   5-alpha-dihydrotestosterone + H+ + sulfate -> 5alpha-dihydrotestosterone-sulfate + H2O  (cytosol)
   Genes: STS
   Evidence: PMID 11886493 Closed in the default model.

12. MAR01944, EC 1.14.99.9
   H+ + NADPH + O2 + pregnenolone -> 17alpha-hydroxypregnenolone + H2O + NADP+  (cytosol)
   Genes: CYP17A1
   Evidence: PMID 10406467

13. MAR01958, EC 4.1.2.30
   17alpha-hydroxypregnenolone + 2 H+ + 2 NADPH + O2 -> acetaldehyde + dehydroepiandrosterone + 2 H2O + 2 NADP+  (cytosol)
   Genes: CYP17A1
   Evidence: PMID 10406467, 9536209

14. MAR01967, EC 1.1.1.145
   dehydroepiandrosterone + NAD+ -> 5-androstene-3,17-dione + H+ + NADH  (cytosol)
   Genes: HSD3B1 or HSD3B2 Closed in the default model.

15. MAR01970, EC 5.3.3.1
   5-androstene-3,17-dione + H+ + NAD+ -> 4-androstene-3,17-dione + NADH  (cytosol)
   Genes: HSD3B1 or HSD3B2
   Evidence: PMID 2243100, 9536209 Closed in the default model.

16. MAR01973, EC 1.1.1.62, 1.1.1.64
   4-androstene-3,17-dione + H+ + NADPH -> NADP+ + testosterone  (cytosol)
   Genes: HSD17B6 or HSD17B2 or HSD17B1 or HSD17B3 or HSD17B7 or HSD17B12 or AKR1C3 or HSD17B11 or HSD17B8
   Evidence: PMID 2197970, 8547185, 8075637, 9536209, 10049998 Closed in the default model.

17. MAR01976, EC 1.3.1.22
   H+ + NADPH + testosterone -> 5-alpha-dihydrotestosterone + NADP+  (cytosol)
   Genes: SRD5A3 or SRD5A1 or SRD5A2
   Evidence: PMID 2339109, 1944596, 9208814, 17986282, 9536209 Closed in the default model.

18. MAR01978, EC 1.1.1.50
   5-alpha-dihydrotestosterone + H+ + NADPH <-> 5alpha-androstane-3alpha,17beta-diol + NADP+  (cytosol)
   Genes: AKR1C4
   Evidence: PMID 11134149, 10487690

19. MAR02014, EC 1.3.1.3, 1.3.99.6
   4-androstene-3,17-dione + H+ + NADPH -> 5alpha-androstane-3,17-dione + NADP+  (cytosol)
   Genes: AKR1D1 Closed in the default model.

20. MAR02016, EC 1.1.1.209, 1.1.1.213, 1.1.1.50
   5alpha-androstane-3,17-dione + H+ + NADH -> androsterone + NAD+  (cytosol)
   Genes: AKR1C2 or AKR1C1 or AKR1C3 or AKR1C4 Closed in the default model.

21. MAR02018, EC 1.1.1.209, 1.1.1.213, 1.1.1.50
   5alpha-androstane-3,17-dione + H+ + NADPH -> androsterone + NADP+  (cytosol)
   Genes: AKR1C2 or AKR1C1 or AKR1C3 or AKR1C4 Closed in the default model.

22. MAR01969, EC 2.8.2.4
   dehydroepiandrosterone + PAPS -> dehydroepiandrosterone sulfate + H+ + PAP  (cytosol)
   Genes: SULT1E1
   Evidence: PMID 7589785, 10049998

23. MAR01959, EC 1.14.99.-
   17alpha-hydroxypregnenolone + NADPH + O2 -> acetate + dehydroepiandrosterone + H2O + NADP+  (cytosol)
   Genes: CYP17A1 or BCO2
   Evidence: PMID 7578007, 10049998, 7578007, 10049998 Closed in the default model.

24. MAR01962, EC 2.8.2.2
   17alpha-hydroxypregnenolone + PAPS -> 17alpha-hydroxypregnenolone sulfate + H+ + PAP  (cytosol)
   Genes: SULT2B1
   Evidence: PMID 1606923, 10049998

25. MAR01963, EC 3.1.6.2
   17alpha-hydroxypregnenolone sulfate + H2O -> 17alpha-hydroxypregnenolone + H+ + sulfate  (cytosol)
   Genes: STS
   Evidence: PMID 1606923, 10049998 Closed in the default model.

26. MAR01982, EC 1.1.1.145
   17alpha-hydroxypregnenolone + NAD+ -> H+ + NADH + pregn-5-ene-3,20-dione-17-ol  (cytosol)
   Genes: HSD3B1 or HSD3B2
   Evidence: PMID 2243100, 2770297, 1944309, 12832414 Closed in the default model.

27. MAR01983, EC 5.3.3.1
   pregn-5-ene-3,20-dione-17-ol -> 17alpha-hydroxyprogesterone  (cytosol)
   Genes: HSD3B1 or HSD3B2
   Evidence: PMID 2243100 Closed in the default model.

28. MAR01952, EC 2.8.2.2
   PAPS + pregnenolone -> H+ + PAP + pregnenolone sulfate  (cytosol)
   Genes: SULT2B1

29. MAR01953, EC 3.1.6.2
   H2O + pregnenolone sulfate -> H+ + pregnenolone + sulfate  (cytosol)
   Genes: STS
   Evidence: PMID 10049998, 1606923 Closed in the default model.

Genes: CYP17A1, SULT2B1, STS, BCO2, HSD3B1, HSD3B2, SULT1E1, HSD17B6, HSD17B2, HSD17B1, HSD17B3, HSD17B7, HSD17B12, AKR1C3, HSD17B11, HSD17B8, SRD5A3, SRD5A1, SRD5A2, AKR1C4, AKR1D1, AKR1C2, AKR1C1

Subsystem: Androgen metabolism